Pathway: Microbial metabolism in diverse environments - Aliarcobacter trophiarum
KEGG pathway atp01120
Organism: Aliarcobacter trophiarum (Prokaryotes > Bacteria > Campylobacterota > Aliarcobacter)
Derived from the reference map by orthology, which does not show that the pathway is active here.
Class: Pathway map

Pentose phosphate pathway, non-oxidative phase, fructose-6P => ribose-5P (module M00007, complete in this genome)
1. D-Fructose 6-phosphate + D-Glyceraldehyde 3-phosphate <=> D-Erythrose 4-phosphate + D-Xylulose 5-phosphate (R01067, EC 2.2.1.1). Catalysed by transketolase: tkt (ATR_0216).
2. D-Erythrose 4-phosphate + D-Fructose 6-phosphate <=> Sedoheptulose 7-phosphate + D-Glyceraldehyde 3-phosphate. Sedoheptulose 7-phosphate + D-Glyceraldehyde 3-phosphate <=> D-Erythrose 4-phosphate + D-Fructose 6-phosphate (R08575, EC 2.2.1.2). Catalysed by transaldolase: tal (ATR_0178).
3. Sedoheptulose 7-phosphate + D-Glyceraldehyde 3-phosphate <=> D-Ribose 5-phosphate + D-Xylulose 5-phosphate (R01641, EC 2.2.1.1). Catalysed by transketolase: tkt.
4. D-Xylulose 5-phosphate <=> D-Ribulose 5-phosphate. D-Ribulose 5-phosphate <=> D-Xylulose 5-phosphate (R01529, EC 5.1.3.1). Catalysed by ribulose-phosphate 3-epimerase: rpe (ATR_0895).
5. D-Ribulose 5-phosphate <=> D-Ribose 5-phosphate. D-Ribose 5-phosphate <=> D-Ribulose 5-phosphate (R01056, EC 5.3.1.6). Catalysed by ribose 5-phosphate isomerase B: rpiB (ATR_1550).

Denitrification, nitrate => nitrogen (module M00529, complete in this genome)
1. Nitrate <=> Nitrite. Nitrite + Acceptor + H2O <=> Nitrate + Reduced acceptor (R00798, EC 1.7.99.-). Catalysed by nitrate reductase (cytochrome): napA (ATR_1712); nitrate reductase (cytochrome), electron transfer subunit: napB (ATR_1715).
- Alternative to step 1: Nitrate => Nitrite. 2 Ferrocytochrome + Nitrate <=> 2 Ferricytochrome + Nitrite + H2O (R03071, EC 1.9.6.1). Catalysed by nitrate reductase (cytochrome): napA.
2. Nitrite <=> Nitric oxide. Nitric oxide + H2O + Ferricytochrome c <=> Nitrite + Ferrocytochrome c + H+ (R00783, EC 1.7.2.1). Catalysed by nitrite reductase (NO-forming) / hydroxylamine reductase: ATR_0642. Alternatively: Nitric oxide + H2O + Oxidized azurin <=> Nitrite + Reduced azurin + H+ (R00785, EC 1.7.2.1). Catalysed by nitrite reductase (NO-forming) / hydroxylamine reductase: ATR_0642.
3. Nitric oxide <=> Nitrous oxide. 2 Nitric oxide + 2 Ferrocytochrome c + 2 H+ <=> Nitrous oxide + 2 Ferricytochrome c + H2O (R00294, EC 1.7.2.5). Catalysed by nitric oxide reductase subunit C: ATR_0644; nitric oxide reductase subunit B: ATR_0643.
4. Nitrous oxide <=> Nitrogen. Nitrogen + 2 Ferricytochrome c + H2O <=> Nitrous oxide + 2 Ferrocytochrome c + 2 H+ (R02804, EC 1.7.2.4). Catalysed by nitrous-oxide reductase: nosZ (ATR_0927).

Phosphate acetyltransferase-acetate kinase pathway, acetyl-CoA => acetate (module M00579, complete in this genome)
1. Acetyl-CoA <=> Acetyl phosphate. Acetyl-CoA + Orthophosphate <=> CoA + Acetyl phosphate (R00230, EC 2.3.1.8). Catalysed by phosphate acetyltransferase: pta (ATR_1503).
2. Acetyl phosphate <=> Acetate. ATP + Acetate <=> ADP + Acetyl phosphate (R00315, EC 2.7.2.1). Catalysed by acetate kinase: ackA1 (ATR_1502), ackA2 (ATR_1504).

Reductive pentose phosphate cycle (Calvin cycle) (module M00165, partly present)
1. CO2 + D-Ribulose 1,5-bisphosphate <=> 3-Phospho-D-glycerate. Reaction R00024. No gene is listed for this step.
2. 3-Phospho-D-glycerate <=> 3-Phospho-D-glyceroyl phosphate. ATP + 3-Phospho-D-glycerate <=> ADP + 3-Phospho-D-glyceroyl phosphate (R01512, EC 2.7.2.3). Catalysed by phosphoglycerate kinase: pgk (ATR_0278).
3. 3-Phospho-D-glyceroyl phosphate <=> D-Glyceraldehyde 3-phosphate. D-Glyceraldehyde 3-phosphate + Orthophosphate + NAD+ <=> 3-Phospho-D-glyceroyl phosphate + NADH + H+ (R01061, EC 1.2.1.12). Catalysed by glyceraldehyde 3-phosphate dehydrogenase (phosphorylating): ATR_0115, gapA (ATR_0279).
4. D-Glyceraldehyde 3-phosphate <=> Glycerone phosphate (R01015, EC 5.3.1.1). Catalysed by triosephosphate isomerase (TIM): tpiA (ATR_0277).
5. D-Glyceraldehyde 3-phosphate + Glycerone phosphate <=> D-Fructose 1,6-bisphosphate. D-Fructose 1,6-bisphosphate <=> Glycerone phosphate + D-Glyceraldehyde 3-phosphate (R01068, EC 4.1.2.13). Catalysed by fructose-bisphosphate aldolase, class II: fbaA (ATR_1725).
6. D-Fructose 1,6-bisphosphate <=> D-Fructose 6-phosphate. D-Fructose 1,6-bisphosphate + H2O <=> D-Fructose 6-phosphate + Orthophosphate (R00762, EC 3.1.3.11). Catalysed by fructose-1,6-bisphosphatase I: fbp (ATR_0880).
7. D-Fructose 6-phosphate + D-Glyceraldehyde 3-phosphate <=> D-Erythrose 4-phosphate + D-Xylulose 5-phosphate. Reaction R01067 (tkt), as in step 1 of module M00007.
8. D-Erythrose 4-phosphate + Glycerone phosphate <=> Sedoheptulose 1,7-bisphosphate. Sedoheptulose 1,7-bisphosphate <=> Glycerone phosphate + D-Erythrose 4-phosphate (R01829, EC 4.1.2.13). Catalysed by fructose-bisphosphate aldolase, class II: fbaA.
9. From the product of step 7: D-Erythrose 4-phosphate + D-Fructose 6-phosphate <=> Sedoheptulose 7-phosphate + D-Glyceraldehyde 3-phosphate. Reaction R08575 (tal), as in step 2 of module M00007.
10. From the product of step 8: Sedoheptulose 1,7-bisphosphate <=> Sedoheptulose 7-phosphate. Reaction R01845. No gene is listed for this step.
11. Sedoheptulose 7-phosphate + D-Glyceraldehyde 3-phosphate <=> D-Ribose 5-phosphate + D-Xylulose 5-phosphate. Reaction R01641 (tkt), as in step 3 of module M00007.
12. D-Ribose 5-phosphate <=> D-Ribulose 5-phosphate. Reaction R01056 (rpiB), as in step 5 of module M00007.
13. From the product of step 11: D-Xylulose 5-phosphate <=> D-Ribulose 5-phosphate. Reaction R01529 (rpe), as in step 4 of module M00007.
14. D-Ribulose 5-phosphate <=> D-Ribulose 1,5-bisphosphate. Reaction R01523. No gene is listed for this step.

Reductive citrate cycle (Arnon-Buchanan cycle) (module M00173, partly present)
1. Acetyl-CoA <=> Pyruvate. 2 Reduced ferredoxin + Acetyl-CoA + CO2 + 2 H+ <=> 2 Oxidized ferredoxin + Pyruvate + CoA (R01196, EC 1.2.7.11). Catalysed by 2-oxoglutarate/2-oxoacid ferredoxin oxidoreductase subunit alpha: oorA (ATR_1078); 2-oxoglutarate/2-oxoacid ferredoxin oxidoreductase subunit beta: oorB (ATR_1079).
2. Pyruvate <=> Phosphoenolpyruvate. Reaction R00199 or R00206. No gene is listed for this step.
3. Phosphoenolpyruvate <=> Oxaloacetate. Reaction R00345. No gene is listed for this step.
- Alternative to steps 2-3: Pyruvate <=> Oxaloacetate. ATP + Pyruvate + HCO3- <=> ADP + Orthophosphate + Oxaloacetate (R00344, EC 6.4.1.1). Catalysed by pyruvate carboxylase subunit A: pycA (ATR_0674); pyruvate carboxylase subunit B: ATR_0223.
4. Oxaloacetate <=> (S)-Malate. (S)-Malate + NAD+ <=> Oxaloacetate + NADH + H+ (R00342, EC 1.1.1.37). Catalysed by malate dehydrogenase: mdh (ATR_1033).
5. (S)-Malate <=> Fumarate. (S)-Malate <=> Fumarate + H2O (R01082, EC 4.2.1.2). Catalysed by fumarate hydratase, class I: fumA (ATR_1701).
6. Fumarate <=> Succinate. Quinone + Succinate <=> Hydroquinone + Fumarate (R02164, EC 1.3.5.1). Catalysed by succinate dehydrogenase flavoprotein subunit: frdA (ATR_0351); succinate dehydrogenase iron-sulfur subunit: frdB (ATR_0350); succinate dehydrogenase subunit C: frdC (ATR_0352).
7. Succinate <=> Succinyl-CoA. Reaction R00405. No gene is listed for this step.
8. Succinyl-CoA <=> 2-Oxoglutarate. 2 Reduced ferredoxin + Succinyl-CoA + CO2 + 2 H+ <=> 2 Oxidized ferredoxin + 2-Oxoglutarate + CoA (R01197, EC 1.2.7.11, 1.2.7.3). Catalysed by 2-oxoglutarate/2-oxoacid ferredoxin oxidoreductase subunit alpha: oorA; 2-oxoglutarate/2-oxoacid ferredoxin oxidoreductase subunit beta: oorB; 2-oxoglutarate ferredoxin oxidoreductase subunit delta: oorD (ATR_1077); 2-oxoglutarate ferredoxin oxidoreductase subunit gamma: oorC (ATR_1080).
9. 2-Oxoglutarate <=> Isocitrate. Isocitrate + NADP+ <=> 2-Oxoglutarate + CO2 + NADPH + H+ (R00267, EC 1.1.1.42). Catalysed by isocitrate dehydrogenase: icd (ATR_1032).
10. Isocitrate <=> cis-Aconitate. Isocitrate <=> cis-Aconitate + H2O (R01900, EC 4.2.1.3). Catalysed by aconitate hydratase 2 / 2-methylisocitrate dehydratase: acnB (ATR_1246).
11. cis-Aconitate <=> Citrate. Citrate <=> cis-Aconitate + H2O (R01325, EC 4.2.1.3). Catalysed by aconitate hydratase 2 / 2-methylisocitrate dehydratase: acnB.
12. Citrate <=> (3S)-Citryl-CoA. Reaction R01322. No gene is listed for this step.
13. (3S)-Citryl-CoA <=> Oxaloacetate + Acetyl-CoA. Reaction R00354. No gene is listed for this step.

Pentose phosphate pathway (Pentose phosphate cycle) (module M00004, partly present)
1. beta-D-Glucose 6-phosphate <=> D-Glucono-1,5-lactone 6-phosphate. Reaction R02736 or R10907. No gene is listed for this step.
2. D-Glucono-1,5-lactone 6-phosphate <=> 6-Phospho-D-gluconate. Reaction R02035. No gene is listed for this step.
3. 6-Phospho-D-gluconate <=> D-Ribulose 5-phosphate. Reaction R01528 or R10221. No gene is listed for this step.
4. D-Ribulose 5-phosphate <=> D-Xylulose 5-phosphate. Reaction R01529 (rpe), as in step 4 of module M00007.
5. From the product of step 3: D-Ribulose 5-phosphate <=> D-Ribose 5-phosphate. Reaction R01056 (rpiB), as in step 5 of module M00007.
6. D-Ribose 5-phosphate + D-Xylulose 5-phosphate <=> Sedoheptulose 7-phosphate + D-Glyceraldehyde 3-phosphate. Reaction R01641 (tkt), as in step 3 of module M00007.
7. Sedoheptulose 7-phosphate + D-Glyceraldehyde 3-phosphate <=> D-Erythrose 4-phosphate + D-Fructose 6-phosphate. Reaction R08575 (tal), as in step 2 of module M00007.
8. D-Erythrose 4-phosphate + D-Xylulose 5-phosphate <=> D-Fructose 6-phosphate + D-Glyceraldehyde 3-phosphate. Reaction R01067 (tkt), as in step 1 of module M00007.
9. D-Fructose 6-phosphate <=> alpha-D-Glucose 6-phosphate. alpha-D-Glucose 6-phosphate <=> D-Fructose 6-phosphate (R13199, EC 5.3.1.9). Catalysed by glucose-6-phosphate isomerase: pgi (ATR_1516).
10. alpha-D-Glucose 6-phosphate <=> beta-D-Glucose 6-phosphate (R02739, EC 5.3.1.9). Catalysed by glucose-6-phosphate isomerase: pgi.

Methylcitrate cycle (module M00982, partly present)
1. Oxaloacetate + Propanoyl-CoA <=> 2-Methylcitrate. 2-Methylcitrate + CoA <=> Propanoyl-CoA + Oxaloacetate + H2O (R00931, EC 2.3.3.5). Catalysed by 2-methylcitrate synthase: prpC (ATR_0253).
2. 2-Methylcitrate <=> 2-Methyl-trans-aconitate. 2-Methylcitrate <=> 2-Methyl-trans-aconitate + H2O (R11263, EC 4.2.1.117). Catalysed by 2-methylcitrate dehydratase (2-methyl-trans-aconitate forming): acnD (ATR_0252).
3. 2-Methyl-trans-aconitate <=> (Z)-But-2-ene-1,2,3-tricarboxylate (R11264, EC 5.3.3.-). Catalysed by 2-methylaconitate isomerase: prpF (ATR_0251).
4. (Z)-But-2-ene-1,2,3-tricarboxylate <=> (2S,3R)-3-Hydroxybutane-1,2,3-tricarboxylate. (2S,3R)-3-Hydroxybutane-1,2,3-tricarboxylate <=> (Z)-But-2-ene-1,2,3-tricarboxylate + H2O (R04425, EC 4.2.1.99). Catalysed by aconitate hydratase 2 / 2-methylisocitrate dehydratase: acnB.
5. (2S,3R)-3-Hydroxybutane-1,2,3-tricarboxylate <=> Succinate. (2S,3R)-3-Hydroxybutane-1,2,3-tricarboxylate <=> Pyruvate + Succinate (R00409, EC 4.1.3.30). Catalysed by methylisocitrate lyase: prpB (ATR_0254).
6. Succinate <=> Fumarate. Reaction R02164 (frdA, frdB, frdC), as in step 6 of module M00173.
7. Fumarate <=> (S)-Malate. Reaction R01082 (fumA), as in step 5 of module M00173.
8. (S)-Malate <=> Oxaloacetate. Reaction R00342 (mdh), as in step 4 of module M00173. Alternatively: (S)-Malate + Quinone <=> Oxaloacetate + Hydroquinone (R00361, EC 1.1.5.4). Catalysed by malate dehydrogenase (quinone): mqo (ATR_1481).

Assimilatory sulfate reduction, sulfate => H2S (module M00176, partly present)
1. Sulfate <=> Adenylyl sulfate. ATP + Sulfate <=> Diphosphate + Adenylyl sulfate (R00529, EC 2.7.7.4). Catalysed by sulfate adenylyltransferase subunit 1: cysN (ATR_1941); sulfate adenylyltransferase subunit 2: cysD (ATR_1942).
2. Adenylyl sulfate <=> 3'-Phosphoadenylyl sulfate. Reaction R00509. No gene is listed for this step.
3. 3'-Phosphoadenylyl sulfate <=> Sulfite. Thioredoxin + 3'-Phosphoadenylyl sulfate <=> Thioredoxin disulfide + Sulfite + Adenosine 3',5'-bisphosphate (R02021, EC 1.8.4.8). Catalysed by phosphoadenosine phosphosulfate reductase: cysH (ATR_1943).
4. Sulfite <=> Hydrogen sulfide. Hydrogen sulfide + 6 Oxidized ferredoxin + 3 H2O <=> Sulfite + 6 Reduced ferredoxin + 6 H+ (R00859, EC 1.8.7.1). Catalysed by sulfite reductase (ferredoxin): nirA (ATR_0373).

Further reactions
- Acetyl-CoA <=> Malonyl-CoA. ATP + Acetyl-CoA + HCO3- <=> ADP + Orthophosphate + Malonyl-CoA (R00742, EC 6.4.1.2). Catalysed by acetyl-CoA carboxylase, biotin carboxylase subunit: accC (ATR_0048); acetyl-CoA carboxylase carboxyl transferase subunit alpha: accA (ATR_1743); acetyl-CoA carboxylase carboxyl transferase subunit beta: accD (ATR_1533); acetyl-CoA carboxylase biotin carboxyl carrier protein: accB (ATR_0049).
- Propenoyl-CoA <=> Propanoyl-CoA. Propanoyl-CoA + NADP+ <=> Propenoyl-CoA + NADPH + H+ (R00919, EC 1.3.1.-). Catalysed by acrylyl-CoA reductase (NADPH): ATR_0054.
- L-erythro-3-Methylmalyl-CoA <=> 2-Methylfumaryl-CoA. L-erythro-3-Methylmalyl-CoA <=> 2-Methylfumaryl-CoA + H2O (R05076, EC 4.2.1.148). Catalysed by 2-methylfumaryl-CoA hydratase: ATR_1699.
- 2-Hydroxymuconate <=> gamma-Oxalocrotonate (R03966, EC 5.3.2.6). Catalysed by 4-oxalocrotonate tautomerase: ATR_1071.
- 4-Hydroxy-2-oxopentanoate <=> Pyruvate + Acetaldehyde. Acetaldehyde + Pyruvate <=> 4-Hydroxy-2-oxopentanoate (R00750, EC 4.1.3.39). Catalysed by 4-hydroxy 2-oxovalerate aldolase: ATR_1318.
- 2-Hydroxy-5-methyl-cis,cis-muconate <=> 2-Oxo-5-methyl-cis-muconate (R05389, EC 5.3.2.6). Catalysed by 4-oxalocrotonate tautomerase: ATR_1071.
- Oxaloacetate + Acetyl-CoA <=> Citrate. Citrate + CoA <=> Acetyl-CoA + H2O + Oxaloacetate (R00351, EC 2.3.3.1, 2.3.3.5). Catalysed by citrate synthase: gltA (ATR_0361); 2-methylcitrate synthase: prpC.
- Isocitrate <=> Oxalosuccinate. Isocitrate + NADP+ <=> Oxalosuccinate + NADPH + H+ (R01899, EC 1.1.1.42). Catalysed by isocitrate dehydrogenase: icd.
- Oxalosuccinate <=> 2-Oxoglutarate. Oxalosuccinate <=> 2-Oxoglutarate + CO2 (R00268, EC 1.1.1.42). Catalysed by isocitrate dehydrogenase: icd.
- 2-Oxoglutarate <=> L-Glutamate. L-Glutamate + NADP+ + H2O <=> 2-Oxoglutarate + Ammonia + NADPH + H+ (R00248, EC 1.4.1.4). Catalysed by glutamate dehydrogenase (NADP+): gdhA (ATR_0338).
- Glycine <=> L-Serine. 5,10-Methylenetetrahydrofolate + Glycine + H2O <=> Tetrahydrofolate + L-Serine (R00945, EC 2.1.2.1). Catalysed by glycine hydroxymethyltransferase: glyA2 (ATR_0786), glyA1 (ATR_1366).
- 2-Phospho-D-glycerate <=> Phosphoenolpyruvate. 2-Phospho-D-glycerate <=> Phosphoenolpyruvate + H2O (R00658, EC 4.2.1.11). Catalysed by enolase 1/2/3: eno (ATR_1520).
- Acetate <=> Acetyl-CoA. ATP + Acetate + CoA <=> AMP + Diphosphate + Acetyl-CoA (R00235, EC 6.2.1.1). Catalysed by acetyl-CoA synthetase: ATR_1698.
- 10-Formyltetrahydrofolate <=> 5,10-Methenyltetrahydrofolate. 5,10-Methenyltetrahydrofolate + H2O <=> 10-Formyltetrahydrofolate + H+ (R01655, EC 3.5.4.9). Catalysed by methylenetetrahydrofolate dehydrogenase (NADP+) / methenyltetrahydrofolate cyclohydrolase: folD (ATR_1552).
- 5,10-Methenyltetrahydrofolate <=> 5,10-Methylenetetrahydrofolate. 5,10-Methylenetetrahydrofolate + NADP+ <=> 5,10-Methenyltetrahydrofolate + NADPH (R01220, EC 1.5.1.5). Catalysed by methylenetetrahydrofolate dehydrogenase (NADP+) / methenyltetrahydrofolate cyclohydrolase: folD.
- (2R)-3-Sulfolactate <=> 3-Sulfopyruvate. (2R)-3-Sulfolactate + NAD+ <=> 3-Sulfopyruvate + NADH + H+ (R07136, EC 1.1.1.37). Catalysed by malate dehydrogenase: mdh.
- L-Aspartate <=> 4-Phospho-L-aspartate. ATP + L-Aspartate <=> ADP + 4-Phospho-L-aspartate (R00480, EC 2.7.2.4). Catalysed by aspartate kinase: lysC (ATR_1015).
- 4-Phospho-L-aspartate <=> L-Aspartate 4-semialdehyde. L-Aspartate 4-semialdehyde + Orthophosphate + NADP+ <=> 4-Phospho-L-aspartate + NADPH + H+ (R02291, EC 1.2.1.11). Catalysed by aspartate-semialdehyde dehydrogenase: asd (ATR_0538).
- Oxaloacetate <=> Phosphoenolpyruvate. ATP + Oxaloacetate <=> ADP + Phosphoenolpyruvate + CO2 (R00341, EC 4.1.1.49). Catalysed by phosphoenolpyruvate carboxykinase (ATP): pckA (ATR_0875).
- (S)-Malate <=> Pyruvate + CO2. (S)-Malate + NADP+ <=> Pyruvate + CO2 + NADPH + H+ (R00216, EC 1.1.1.40). Catalysed by malate dehydrogenase (oxaloacetate-decarboxylating)(NADP+): maeA (ATR_1233).
- Thiosulfate <=> Tetrathionate. 2 Thiosulfate + 2 Ferricytochrome c <=> Tetrathionate + 2 Ferrocytochrome c (R00029, EC 1.8.2.2). Catalysed by thiosulfate dehydrogenase: ATR_1248.
- Thiosulfate <=> Sulfate. Thiosulfate + 5 H2O + 8 Ferricytochrome c <=> 2 Sulfate + 8 Ferrocytochrome c + 10 H+ (R10151). Catalysed by L-cysteine S-thiosulfotransferase: soxA (ATR_1129); L-cysteine S-thiosulfotransferase: soxX (ATR_1126); S-sulfosulfanyl-L-cysteine sulfohydrolase: soxB (ATR_1131); sulfane dehydrogenase subunit SoxC: soxC (ATR_1124); sulfur-oxidizing protein SoxY: soxY (ATR_1127); sulfur-oxidizing protein SoxZ: soxZ (ATR_1128); S-disulfanyl-L-cysteine oxidoreductase SoxD: soxD (ATR_1125).
- Hydrogen sulfide <=> Sulfur. Hydrogen sulfide + 2 Ferricytochrome c <=> Sulfur + 2 Ferrocytochrome c + 2 H+ (R09499, EC 1.8.2.3). Catalysed by sulfide dehydrogenase [flavocytochrome c] flavoprotein chain: ATR_0804; cytochrome subunit of sulfide dehydrogenase: ATR_0805.
- Acetaldehyde <=> Acetate. Acetaldehyde + NADP+ + H2O <=> Acetate + NADPH + H+ (R00711, EC 1.2.1.-). Catalysed by aldehyde dehydrogenase: aldB (ATR_1615).
- Glycolate <=> Glyoxylate. Glycolate + Oxygen <=> Glyoxylate + Hydrogen peroxide (R00475, EC 1.1.3.15). Catalysed by glycolate dehydrogenase FAD-linked subunit: ATR_0490; glycolate dehydrogenase iron-sulfur subunit: ATR_1264.
- Glycolate <=> Glyoxylate. Glycolate + Acceptor <=> Glyoxylate + Reduced acceptor (R00476, EC 1.1.99.14). Catalysed by glycolate dehydrogenase FAD-linked subunit: ATR_0490; glycolate dehydrogenase iron-sulfur subunit: ATR_1264.
- Pyruvate <=> Phosphoenolpyruvate. ATP + Pyruvate <=> ADP + Phosphoenolpyruvate (R00200, EC 2.7.1.40). Catalysed by pyruvate kinase: pykF (ATR_0186).
- Pyruvate <=> Acetyl-CoA. Pyruvate + CoA + NAD+ <=> Acetyl-CoA + CO2 + NADH + H+ (R00209, EC 1.2.1.104). Catalysed by pyruvate dehydrogenase E1 component: aceE (ATR_0796); dihydrolipoyl dehydrogenase: lpdA (ATR_0794); pyruvate dehydrogenase E2 component (dihydrolipoyllysine-residue acetyltransferase): aceF (ATR_0795).
- 2-Oxoglutarate <=> Succinyl-CoA. 2-Oxoglutarate + CoA + NAD+ <=> Succinyl-CoA + CO2 + NADH + H+ (R08549, EC 1.2.1.105). Catalysed by dihydrolipoyl dehydrogenase: lpdA.
- L-Glutamate <=> L-Glutamyl-tRNA(Glu). tRNA(Glu) + L-Glutamate + ATP <=> L-Glutamyl-tRNA(Glu) + Diphosphate + AMP (R05578, EC 6.1.1.17). Catalysed by glutamyl-tRNA synthetase: gltX2 (ATR_0031), gltX1 (ATR_0885).
- L-Glutamyl-tRNA(Glu) <=> (S)-4-Amino-5-oxopentanoate. L-Glutamyl-tRNA(Glu) + NADPH + H+ <=> (S)-4-Amino-5-oxopentanoate + tRNA(Glu) + NADP+ (R04109, EC 1.2.1.70). Catalysed by glutamyl-tRNA reductase: hemA (ATR_1600).
- (S)-4-Amino-5-oxopentanoate <=> 5-Aminolevulinate. 5-Aminolevulinate <=> (S)-4-Amino-5-oxopentanoate (R02272, EC 5.4.3.8). Catalysed by glutamate-1-semialdehyde 2,1-aminomutase: hemL (ATR_1305).
- 5-Aminolevulinate <=> Porphobilinogen. 2 5-Aminolevulinate <=> Porphobilinogen + 2 H2O (R00036, EC 4.2.1.24). Catalysed by porphobilinogen synthase: hemB (ATR_0819).
- Porphobilinogen <=> Hydroxymethylbilane. 4 Porphobilinogen + H2O <=> Hydroxymethylbilane + 4 Ammonia (R00084, EC 2.5.1.61). Catalysed by hydroxymethylbilane synthase: hemC (ATR_0333).
- Hydroxymethylbilane <=> Uroporphyrinogen III. Hydroxymethylbilane <=> Uroporphyrinogen III + H2O (R03165, EC 4.2.1.75). Catalysed by uroporphyrinogen-III synthase: hemD (ATR_0987).
- Uroporphyrinogen III <=> Precorrin 2. 2 S-Adenosyl-L-methionine + Uroporphyrinogen III <=> 2 S-Adenosyl-L-homocysteine + Precorrin 2 (R03194, EC 2.1.1.107). Catalysed by uroporphyrin-III C-methyltransferase: cysG (ATR_0636).
- 3-Phospho-D-glycerate <=> 3-Phosphonooxypyruvate. 3-Phospho-D-glycerate + NAD+ <=> 3-Phosphonooxypyruvate + NADH + H+ (R01513, EC 1.1.1.95). Catalysed by D-3-phosphoglycerate dehydrogenase / 2-oxoglutarate reductase: serA (ATR_1750).
- D-Ribose 5-phosphate <=> 5-Phospho-alpha-D-ribose 1-diphosphate. ATP + D-Ribose 5-phosphate <=> AMP + 5-Phospho-alpha-D-ribose 1-diphosphate (R01049, EC 2.7.6.1). Catalysed by ribose-phosphate pyrophosphokinase: prs (ATR_1512).
- L-Serine <=> O-Acetyl-L-serine. L-Serine + Acetyl-CoA <=> O-Acetyl-L-serine + CoA (R00586, EC 2.3.1.30). Catalysed by serine O-acetyltransferase: cysE (ATR_1341).
- Hydrogen sulfide + O-Acetyl-L-serine <=> Acetate + L-Cysteine. O-Acetyl-L-serine + Hydrogen sulfide <=> L-Cysteine + Acetate (R00897, EC 2.5.1.47). Catalysed by cysteine synthase: cysK (ATR_1945).
- L-Serine <=> 5,10-Methylenetetrahydromethanopterin. L-Serine + 5,6,7,8-Tetrahydromethanopterin <=> 5,10-Methylenetetrahydromethanopterin + Glycine + H2O (R09099, EC 2.1.2.1). Catalysed by glycine hydroxymethyltransferase: glyA2, glyA1.
- 2-Phospho-D-glycerate <=> 3-Phospho-D-glycerate (R01518, EC 5.4.2.12). Catalysed by 2,3-bisphosphoglycerate-independent phosphoglycerate mutase: pgm (ATR_1574).
- alpha-D-Glucose 6-phosphate <=> beta-D-Fructose 6-phosphate (R02740, EC 5.3.1.9). Catalysed by glucose-6-phosphate isomerase: pgi.
- 4-Hydroxybenzoate <=> Phenol. 4-Hydroxybenzoate <=> Phenol + CO2 (R01238, EC 4.1.1.61). Catalysed by flavin prenyltransferase: ubiX (ATR_1336).
- Formate <=> CO2. Formate + NAD+ <=> H+ + CO2 + NADH (R00519, EC 1.17.1.9). Catalysed by formate dehydrogenase major subunit: fdhN (ATR_1114); formate dehydrogenase iron-sulfur subunit: fdhGIII (ATR_1113); formate dehydrogenase subunit gamma: fdhO (ATR_1112).
- L-Aspartate 4-semialdehyde <=> (2S,4S)-4-Hydroxy-2,3,4,5-tetrahydrodipicolinate. L-Aspartate 4-semialdehyde + Pyruvate <=> (2S,4S)-4-Hydroxy-2,3,4,5-tetrahydrodipicolinate + H2O (R10147, EC 4.3.3.7). Catalysed by 4-hydroxy-tetrahydrodipicolinate synthase: dapA (ATR_1093).
- Ammonia <=> L-Glutamine. ATP + L-Glutamate + Ammonia <=> ADP + Orthophosphate + L-Glutamine (R00253, EC 6.3.1.2). Catalysed by glutamine synthetase: glnA (ATR_1450).
- 3'-Phosphoadenylyl sulfate <=> Adenylyl sulfate. 3'-Phosphoadenylyl sulfate + H2O <=> Adenylyl sulfate + Orthophosphate (R00508, EC 3.1.3.7). Catalysed by bifunctional oligoribonuclease and PAP phosphatase NrnA: nrnA (ATR_1761).
- O-Succinyl-L-homoserine + Hydrogen sulfide <=> L-Homocysteine + Succinate (R01288, EC 2.5.1.48). Catalysed by cystathionine gamma-synthase: ATR_1549.
- Hydrogen sulfide <=> Polysulfide. n Hydrogen sulfide + n Quinone <=> Polysulfide + n Hydroquinone (R10152, EC 1.8.5.4). Catalysed by sulfide:quinone oxidoreductase: ATR_0247.
- D-Glucose 1-phosphate <=> UDP-glucose. UTP + D-Glucose 1-phosphate <=> Diphosphate + UDP-glucose (R00289, EC 2.7.7.9). Catalysed by UTP--glucose-1-phosphate uridylyltransferase: galU (ATR_1515).
- O-Phospho-L-serine <=> L-Serine. O-Phospho-L-serine + H2O <=> L-Serine + Orthophosphate (R00582, EC 3.1.3.3). Catalysed by phosphoserine phosphatase: serB (ATR_0177).
- D-Fructose 1-phosphate <=> Glycerone phosphate. D-Fructose 1-phosphate <=> Glycerone phosphate + D-Glyceraldehyde (R02568, EC 4.1.2.13). Catalysed by fructose-bisphosphate aldolase, class II: fbaA.
- D-Glucose 1-phosphate <=> alpha-D-Glucose 6-phosphate (R00959, EC 5.4.2.2). Catalysed by phosphomannomutase / phosphoglucomutase: ATR_1514.
- Pyridoxamine <=> Pyridoxal. Pyridoxamine + H2O + Oxygen <=> Pyridoxal + Ammonia + Hydrogen peroxide (R01710, EC 1.4.3.5). Catalysed by pyridoxamine 5'-phosphate oxidase: pdxH (ATR_0448).
- Pyridoxine <=> Pyridoxal. Pyridoxine + Oxygen <=> Pyridoxal + Hydrogen peroxide (R01711, EC 1.4.3.5). Catalysed by pyridoxamine 5'-phosphate oxidase: pdxH.
- L-Homoserine <=> O-Phospho-L-homoserine. ATP + L-Homoserine <=> ADP + O-Phospho-L-homoserine (R01771, EC 2.7.1.39). Catalysed by homoserine kinase: thrB (ATR_1757).
- O-Phospho-L-homoserine <=> L-Threonine. O-Phospho-L-homoserine + H2O <=> L-Threonine + Orthophosphate (R01466, EC 4.2.3.1). Catalysed by threonine synthase: thrC (ATR_1731).
- L-Homoserine <=> L-Aspartate 4-semialdehyde. L-Homoserine + NAD+ <=> L-Aspartate 4-semialdehyde + NADH + H+ (R01773, EC 1.1.1.3). Catalysed by homoserine dehydrogenase: hom (ATR_0061).
- L-Homoserine <=> L-Aspartate 4-semialdehyde. L-Homoserine + NADP+ <=> L-Aspartate 4-semialdehyde + NADPH + H+ (R01775, EC 1.1.1.3). Catalysed by homoserine dehydrogenase: hom.
- L-Homoserine <=> O-Succinyl-L-homoserine. Succinyl-CoA + L-Homoserine <=> CoA + O-Succinyl-L-homoserine (R01777, EC 2.3.1.46). Catalysed by homoserine O-acetyltransferase/O-succinyltransferase: metX (ATR_0814).
- Trimethylamine N-oxide <=> Trimethylamine. Trimethylamine + 2 Ferricytochrome c + H2O <=> Trimethylamine N-oxide + 2 Ferrocytochrome c + 2 H+ (R02560, EC 1.7.2.3). Catalysed by trimethylamine-N-oxide reductase (cytochrome c): ATR_1936.
- meso-2,6-Diaminoheptanedioate <=> L-Lysine. meso-2,6-Diaminoheptanedioate <=> L-Lysine + CO2 (R00451, EC 4.1.1.20). Catalysed by diaminopimelate decarboxylase: lysA (ATR_0275).
- L-Fuculose 1-phosphate <=> (S)-Lactaldehyde + Glycerone phosphate. L-Fuculose 1-phosphate <=> Glycerone phosphate + (S)-Lactaldehyde (R02262, EC 4.1.2.17). Catalysed by L-fuculose-phosphate aldolase: ATR_1039.
- D-Allose 6-phosphate <=> D-Allulose 6-phosphate (R09030, EC 5.3.1.6). Catalysed by ribose 5-phosphate isomerase B: rpiB.
- 2,3,4,5-Tetrahydrodipicolinate <=> (2S,4S)-4-Hydroxy-2,3,4,5-tetrahydrodipicolinate. 2,3,4,5-Tetrahydrodipicolinate + NAD+ + H2O <=> (2S,4S)-4-Hydroxy-2,3,4,5-tetrahydrodipicolinate + NADH + H+ (R04198, EC 1.17.1.8). Catalysed by 4-hydroxy-tetrahydrodipicolinate reductase: dapB (ATR_0314).
- 2,3,4,5-Tetrahydrodipicolinate <=> (2S,4S)-4-Hydroxy-2,3,4,5-tetrahydrodipicolinate. 2,3,4,5-Tetrahydrodipicolinate + NADP+ + H2O <=> (2S,4S)-4-Hydroxy-2,3,4,5-tetrahydrodipicolinate + NADPH + H+ (R04199, EC 1.17.1.8). Catalysed by 4-hydroxy-tetrahydrodipicolinate reductase: dapB.
- 2,3,4,5-Tetrahydrodipicolinate <=> N-Succinyl-2-L-amino-6-oxoheptanedioate. Succinyl-CoA + 2,3,4,5-Tetrahydrodipicolinate + H2O <=> CoA + N-Succinyl-2-L-amino-6-oxoheptanedioate (R04365, EC 2.3.1.117). Catalysed by 2,3,4,5-tetrahydropyridine-2,6-dicarboxylate N-succinyltransferase: ATR_1148.
- N-Succinyl-LL-2,6-diaminoheptanedioate <=> N-Succinyl-2-L-amino-6-oxoheptanedioate. N-Succinyl-LL-2,6-diaminoheptanedioate + 2-Oxoglutarate <=> N-Succinyl-2-L-amino-6-oxoheptanedioate + L-Glutamate (R04475, EC 2.6.1.17). Catalysed by acetylornithine/N-succinyldiaminopimelate aminotransferase: argD (ATR_0136).

Modules complete in this genome
- Pentose phosphate pathway, non-oxidative phase, fructose-6P => ribose-5P (M00007)
- Denitrification, nitrate => nitrogen (M00529)
- Sulfur oxidation, SOX system, thiosulfate => sulfate (M00595)
- Phosphate acetyltransferase-acetate kinase pathway, acetyl-CoA => acetate (M00579)
- Sulfide oxidation, sulfide => sulfur (M00985)
